AGORA2 Enterococcus faecalis TX0312: CoA synthesis
Organism: Enterococcus faecalis TX0312
10 reactions and 15 genes.

1. 2 dehydropantoate formaldehyde lyase 3 methyl 2 oxobutanoate forming (2DHPL)
   2-Dehydropantoate ⇌ 3-methyl-2-oxobutanoate + formaldehyde  (cytosol)
   Genes: HMPREF9508_RS14850

2. acyl-carrier protein synthase (ACPS1), EC 2.7.8.7
   apoprotein + CoA → acyl carrier protein + H+ + adenosine 3,5-bismonophosphate(4-)  (cytosol)
   Genes: HMPREF9508_RS15350 or (WP_002356916.1 or WP_002385799.1) or (HMPREF9508_RS16220 or WP_002358905.1)

3. 2-dehydropantoate 2-reductase (DPR), EC 1.1.1.169
   2-Dehydropantoate + H+ + NADPH → NADP+ + (R)-Pantoate  (cytosol)
   Genes: 749505.3.1011.peg or 749505.3.1352.peg or 749505.3.2171.peg

4. Pantothenate Kinase (PNTK), EC 2.7.1.33
   ATP + (R)-Pantothenate → D-4-Phosphopantothenate + ADP + H+  (cytosol)
   Genes: 749505.3.1553_7.peg

5. Phosphopantothenate-Cysteine Ligase (PPNCL3), EC 6.3.2.-, 6.3.2.5
   D-4-Phosphopantothenate + ATP + L-cysteine → N-((R)-4-Phosphopantothenoyl)-L-cysteine + AMP + H+ + Diphosphate  (cytosol)
   Genes: HMPREF9508_RS07550

6. Phosphopantothenoylcysteine Decarboxylase (PPCDC), EC 4.1.1.36
   N-((R)-4-Phosphopantothenoyl)-L-cysteine + H+ → CO2 + Pantetheine 4-phosphate  (cytosol)
   Genes: 749505.3.858.peg

7. Phosphopantetheine Adenylyltransferase (Ec 2.7.7.3) (PTPAT)
   ATP + H+ + Pantetheine 4-phosphate → Dephospho-CoA + Diphosphate  (cytosol)
   Genes: 749505.3.1005_15.peg

8. Dephospho Coenzyme A Kinase (DPCOAK), EC 2.7.1.24
   ATP + Dephospho-CoA → ADP + CoA + H+  (cytosol)
   Genes: 749505.3.2425_12.peg

9. ATP:Pantothenate 4-Phosphotransferase (r0578), EC 2.7.1.33
   ATP + pantetheine ⇌ ADP + H+ + Pantetheine 4-phosphate  (cytosol)
   Genes: 749505.3.1553_7.peg

10. (R)-4-Phosphopantothenate:L-Cysteine Ligase Ec:6.3.2.5 (r0671)
   D-4-Phosphopantothenate + CTP + L-cysteine → N-((R)-4-Phosphopantothenoyl)-L-cysteine + CMP + H+ + Diphosphate  (cytosol)
   Genes: 749505.3.859.peg